# Glycerophospholipid metabolism - Leifsonia xyli subsp. cynodontis DSM 46306
KEGG pathway lxy00564
Organism: Leifsonia xyli subsp. cynodontis DSM 46306 (Prokaryotes > Bacteria > Actinomycetota > Leifsonia)
The steps and any description are KEGG's general ones. This genome's genes are matched to them by orthology.
Class: Metabolism > Lipid metabolism

Reactions:
  Phosphatidate => CDP-diacylglycerol. CTP + Phosphatidate <=> Diphosphate + CDP-diacylglycerol (R01799, EC 2.7.7.41). Catalysed by phosphatidate cytidylyltransferase: O159_10490.
  sn-Glycero-3-phosphocholine => sn-Glycerol 3-phosphate + Choline. sn-Glycero-3-phosphocholine + H2O <=> Choline + sn-Glycerol 3-phosphate (R01030, EC 3.1.4.46). Catalysed by glycerophosphoryl diester phosphodiesterase: O159_05540.
  sn-Glycerol 3-phosphate <=> Glycerone phosphate. sn-Glycerol 3-phosphate + NAD+ <=> Glycerone phosphate + NADH + H+ (R00842, EC 1.1.1.94). Catalysed by glycerol-3-phosphate dehydrogenase (NAD(P)+): O159_10010.
  1-Acyl-sn-glycerol 3-phosphate => Phosphatidate. Phosphatidate + CoA <=> 1-Acyl-sn-glycerol 3-phosphate + Acyl-CoA (R02241, EC 2.3.1.51). Catalysed by 1-acyl-sn-glycerol-3-phosphate acyltransferase: O159_16450, O159_14700.
  sn-Glycerol 3-phosphate <=> Glycerone phosphate. sn-Glycerol 3-phosphate + NADP+ <=> Glycerone phosphate + NADPH + H+ (R00844, EC 1.1.1.94). Catalysed by glycerol-3-phosphate dehydrogenase (NAD(P)+): O159_10010.
  sn-Glycerol 3-phosphate <=> Glycerone phosphate. sn-Glycerol 3-phosphate + FAD <=> Glycerone phosphate + FADH2 (R00848, EC 1.1.5.3). Catalysed by glycerol-3-phosphate dehydrogenase: O159_04490, O159_05460.
  sn-Glycerol 3-phosphate => CDP-glycerol. CTP + sn-Glycerol 3-phosphate <=> Diphosphate + CDP-glycerol (R00856, EC 2.7.7.39). Catalysed by glycerol-3-phosphate cytidylyltransferase: O159_24800.
  sn-Glycero-3-phosphoethanolamine => Ethanolamine + sn-Glycerol 3-phosphate. sn-Glycero-3-phosphoethanolamine + H2O <=> Ethanolamine + sn-Glycerol 3-phosphate (R01470, EC 3.1.4.46). Catalysed by glycerophosphoryl diester phosphodiesterase: O159_05540.
  CDP-diacylglycerol => Phosphatidylglycerophosphate. CDP-diacylglycerol + sn-Glycerol 3-phosphate <=> CMP + Phosphatidylglycerophosphate (R01801, EC 2.7.8.5). Catalysed by CDP-diacylglycerol---glycerol-3-phosphate 3-phosphatidyltransferase: O159_18560.
  CDP-diacylglycerol + Phosphatidylglycerol => Cardiolipin. Phosphatidylglycerol + CDP-diacylglycerol <=> Cardiolipin + CMP (R02030, EC 2.7.8.41). Catalysed by cardiolipin synthase (CMP-forming): O159_17210.
  Phosphatidylglycerol => Cardiolipin. 2 Phosphatidylglycerol <=> Cardiolipin + Glycerol (R07390, EC 2.7.8.-). Catalysed by cardiolipin synthase A/B: O159_03340.
